One subsystem of Path2Models BMID000000140987, a genome-scale metabolic model of Staphylococcus aureus subsp. aureus VC40: 12 reactions and 14 genes.
The model assigns no subsystems; reactions are grouped by the KEGG pathway of their KEGG reaction, so a group may be only a fragment of its pathway. Arrows are two-way because the pipeline did not curate directions.

1. isocitrate hydro-lyase (cis-aconitate-forming), EC 4.2.1.3
   H2O + cis-aconitate(3-) <-> isocitrate(3-)  (intracellular)
   Genes: SAVC_05995

2. citrate hydro-lyase (cis-aconitate-forming), EC 4.2.1.3, 4.2.1.4
   H2O + cis-aconitate(3-) <-> citrate  (intracellular)
   Genes: SAVC_05995

3. acetyl-CoA:oxaloacetate C-acetyltransferase (thioester-hydrolysing), EC 2.3.3.1, 2.3.3.3, 4.1.3.7
   H2O + acetyl-CoA(4-) + oxaloacetate <-> H(+) + CoA + citrate  (intracellular)
   Genes: SAVC_07680

4. Acetyl-CoA:acetyl-CoA C-acetyltransferase, EC 2.3.1.16, 2.3.1.9
   CoA + acetoacetyl-CoA(4-) <-> 2 acetyl-CoA(4-)  (intracellular)
   Genes: SAVC_01520 or SAVC_02465

5. L-Glutamate:ammonia ligase (ADP-forming), EC 6.3.1.2
   H(+) + L-glutamine zwitterion + ADP + phosphate <-> NH4(+) + ATP + L-glutamate  (intracellular)
   Genes: SAVC_05740

6. glycine synthase, EC 1.4.4.2, 1.8.1.4, 2.1.2.10
   glycine + (6S)-5,6,7,8-tetrahydrofolate + NAD(+) <-> NADH(2-) + CO(2) + NH4(+) + (6R)-5,10-methylenetetrahydrofolate  (intracellular)
   Genes: SAVC_03690 or SAVC_06930

7. Formate:NAD+ oxidoreductase, EC 1.2.1.2
   formate + NAD(+) <-> NADH(2-) + CO(2)  (intracellular)
   Genes: SAVC_00650 or SAVC_10405

8. 5,10-Methylenetetrahydrofolate:glycine hydroxymethyltransferase, EC 2.1.2.1
   (6R)-5,10-methylenetetrahydrofolate + H2O + glycine <-> L-serine + (6S)-5,6,7,8-tetrahydrofolate  (intracellular)
   Genes: SAVC_09440 or SAVC_06930

9. L-Serine:glyoxylate aminotransferase, EC 2.6.1.45
   L-serine + glyoxylate <-> glycine + 3-hydroxypyruvate  (intracellular)
   Genes: SAVC_09440

10. ATP:(R)-glycerate 3-phosphotransferase, EC 2.7.1.31
   H(+) + 3-phospho-D-glycerate + ADP <-> D-glycerate + ATP  (intracellular)
   Genes: SAVC_03345 or SAVC_11035

11. 2-Phosphoglycolate phosphohydrolase, EC 3.1.3.18
   H2O + 2-phosphonatoglycolate(3-) <-> glycolate + phosphate  (intracellular)
   Genes: SAVC_02370

12. hydrogen-peroxide:hydrogen-peroxide oxidoreductase, EC 1.11.1.21, 1.11.1.6
   2 H2O + dioxygen <-> 2 hydrogen peroxide  (intracellular)
   Genes: SAVC_05910

Subsystem: Glyoxylate and dicarboxylate metabolism